iJB785_no_zero_flux_flipped (pnnl-predictive-phenomics/syn_bmca), a genome-scale metabolic model of an organism or community that the file does not name: subsystems with one or two reactions
The model file names no subsystems; reactions are grouped by the subsystem or pathway that their identifiers have in BiGG, VMH, KEGG or MetaCyc, so a group may be only a fragment of its pathway.

Amino acid metabolism: Lysine biosynthesis
1. 4-hydroxy-tetrahydrodipicolinate synthase
   L-Aspartate 4-semialdehyde + Pyruvate → (2S,4S)-4-Hydroxy-2,3,4,5-tetrahydrodipicolinate + H2O + H+  (cytosol)
   Genes: SYNPCC7942_RS09370
2. 4-hydroxy-tetrahydrodipicolinate reductase
   (2S,4S)-4-Hydroxy-2,3,4,5-tetrahydrodipicolinate + H+ + Nicotinamide adenine dinucleotide phosphate - reduced → H2O + Nicotinamide adenine dinucleotide phosphate + 2,3,4,5-Tetrahydrodipicolinate  (cytosol)
   Genes: SYNPCC7942_RS10835

NAD Metabolism
1. Nicotinate-mononucleotide adenylyltransferase, EC 6.3.5.1
   ATP + Deamino-NAD+ + L-Glutamine + H2O → AMP + L-Glutamate + H+ + Nicotinamide adenine dinucleotide + Diphosphate  (cytosol)
   Genes: SYNPCC7942_RS00535

Vitamins and Cofactor Biosynthesis
1. Adenosylcobinamide-phosphate synthase, EC 6.3.1.10
   Adenosyl-cobyric acid + D-1-Aminopropan-2-ol O-phosphate + ATP → Adenosyl cobinamide phosphate + ADP + H+ + Phosphate  (cytosol)
   Genes: SYNPCC7942_RS07370
2. Cob(II)yrinic acid a,c-diamide reductase
   2 Cob(II)yrinate a,c diamide + Nicotinamide adenine dinucleotide - reduced ⇌ 2 Cob(I)yrinate a,c diamide + H+ + Nicotinamide adenine dinucleotide  (cytosol)

Fructose and mannose metabolism
1. Mannose 1 phosphate guanylyltransferase, EC 2.7.7.13
   GTP + H+ + D-Mannose 1-phosphate → GDP-D-mannose + Diphosphate  (cytosol)
   Genes: SYNPCC7942_RS08205
2. GDP-L-fucose synthase, EC 1.1.1.271
   GDP-4-dehydro-6-deoxy-D-mannose + H+ + Nicotinamide adenine dinucleotide phosphate - reduced → GDP-L-fucose + Nicotinamide adenine dinucleotide phosphate  (cytosol)
   Genes: SYNPCC7942_RS08655

Phylloquinone biosynthesis
1. 1,4-dihydroxy-2-napthoyl phytyltransferase
   1,4-Dihydroxy-2-naphthoate + Nicotinamide adenine dinucleotide phosphate + Phytyl diphosphate → CO2 + Demethylphylloquinone + Nicotinamide adenine dinucleotide phosphate - reduced + Diphosphate  (cytosol)
   Genes: SYNPCC7942_RS06990 and SYNPCC7942_RS12725
2. Demethylphylloquinone methyltransferase, EC 2.1.1.163
   S-Adenosyl-L-methionine + Demethylphylloquinone → S-Adenosyl-L-homocysteine + H+ + Phylloquinone  (cytosol)
   Genes: SYNPCC7942_RS05635

Anaplerotic Reactions
1. Malic enzyme (NADP), EC 1.1.1.40
   L-Malate + Nicotinamide adenine dinucleotide phosphate ⇌ CO2 + Nicotinamide adenine dinucleotide phosphate - reduced + Pyruvate  (cytosol)
   Genes: SYNPCC7942_RS06635

Nucleotides
1. Sulfate adenylyltransferase, EC 2.7.7.4
   ATP + H+ + Sulfate → Adenosine 5'-phosphosulfate + Diphosphate  (cytosol)
   Genes: SYNPCC7942_RS01505

Riboflavin metabolism
1. GTP cyclohydrolase II
   GTP + 3 H2O → 2 5 Diamino 6 hydroxy 4 5 phosphoribosylamino pyrimidine + Formate + 2 H+ + Diphosphate  (cytosol)
   Genes: SYNPCC7942_RS07325
2. Diaminohydroxyphosphoribosylaminopyrimidine deaminase
   2 5 Diamino 6 hydroxy 4 5 phosphoribosylamino pyrimidine + H2O + H+ → 5-Amino-6-(5'-phosphoribosylamino)uracil + Ammonium  (cytosol)
   Genes: SYNPCC7942_RS01030

Calvin cycle/Pentose phosphate pathway
1. Phosphoribulokinase, EC 2.7.1.19
   ATP + D-Ribulose 5-phosphate → ADP + H+ + D-Ribulose 1,5-bisphosphate  (cytosol)
   Genes: SYNPCC7942_RS05015
2. Ribulose-bisphosphate carboxylase
   0.99 CO2 + 0.99 H2O + 0.01 O2 + D-Ribulose 1,5-bisphosphate → 0.01 2-Phosphoglycolate + 1.99 3-Phospho-D-glycerate + 2 H+  (carboxyzome)
   Genes: rbcL [SYNPCC7942_RS07295] and SYNPCC7942_RS07300 and SYNPCC7942_RS07280 and SYNPCC7942_RS07270 and SYNPCC7942_RS07275 and SYNPCC7942_RS01450 and SYNPCC7942_RS01445 and SYNPCC7942_RS07285 and SYNPCC7942_RS07290

Nitrogen metabolism
1. Nitrite reductase (ferredoxin)
   2 Reduced ferredoxin + 2 H+ + Nitrate → 2 Oxidized ferredoxin + H2O + Nitrite  (cytosol)
   Genes: SYNPCC7942_RS06330
2. Nitrite reductase (ferredoxin)
   6 Reduced ferredoxin + 8 H+ + Nitrite → 6 Oxidized ferredoxin + 2 H2O + Ammonium  (cytosol)
   Genes: nirA [SYNPCC7942_RS06355]

Pyruvate metabolism
1. Acetyl-CoA synthetase, EC 6.2.1.1
   Acetate + ATP + Coenzyme A → Acetyl-CoA + AMP + Diphosphate  (cytosol)
   Genes: SYNPCC7942_RS06910

ROS Detoxification
1. Superoxide dismutase, EC 1.15.1.1
   2 H+ + 2 Superoxide anion → Hydrogen peroxide + O2  (cytosol)
   Genes: SYNPCC7942_RS04145
2. Catalase, EC 1.11.1.21, 1.11.1.6
   2 Hydrogen peroxide → 2 H2O + O2  (cytosol)
   Genes: SYNPCC7942_RS08445

Folate biosynthesis
1. Dihydroneopterin aldolase
   Dihydroneopterin → 2 Amino 4 hydroxy 6 hydroxymethyl 7 8 dihydropteridine + Glycolaldehyde  (cytosol)
   Genes: SYNPCC7942_RS00200

Cholesterol metabolism
1. Farnesyltranstransferase, EC 2.5.1.29
   Farnesyl diphosphate + Isopentenyl diphosphate → Geranylgeranyl diphosphate + Diphosphate  (cytosol)
   Genes: SYNPCC7942_RS04025

Terpenoid backbone biosynthesis
1. 1-hydroxy-2-methyl-2-(E)-butenyl 4-diphosphate reductase (dmpp), EC 1.17.1.2
   1-hydroxy-2-methyl-2-(E)-butenyl 4-diphosphate + H+ + Nicotinamide adenine dinucleotide phosphate - reduced → Dimethylallyl diphosphate + H2O + Nicotinamide adenine dinucleotide phosphate  (cytosol)
   Genes: SYNPCC7942_RS00360

Phenylalanine, tyrosine and tryptophan biosynthesis
1. Anthranilate synthase 2, EC 4.1.3.27
   Chorismate + Ammonium → Anthranilate + H2O + H+ + Pyruvate  (cytosol)
   Genes: SYNPCC7942_RS02040 and SYNPCC7942_RS05145

Pyrimidine metabolism
1. Thymidylate synthase (FAD dependent), EC 2.1.1.148
   DUMP + H+ + 5,10-Methylenetetrahydrofolate + Nicotinamide adenine dinucleotide phosphate - reduced → DTMP + Nicotinamide adenine dinucleotide phosphate + 5,6,7,8-Tetrahydrofolate  (cytosol)
   Genes: SYNPCC7942_RS05355

Amino acid metabolism: Cysteine and Methionine metabolism
1. Ferredoxin-sulfite reductase
   6 Reduced ferredoxin + 7 H+ + Sulfite → 6 Oxidized ferredoxin + 3 H2O + Hydrogen sulfide  (cytosol)
   Genes: SYNPCC7942_RS00100
2. O-aceytlhomoserine thiol lyase
   O Acetyl L homoserine + Hydrogen sulfide → Acetate + L-Homocysteine  (cytosol)
   Genes: SYNPCC7942_RS01885

Pyruvate metabolism/TCA Reactions
1. Phosphoenolpyruvate carboxylase
   Bicarbonate + Phosphoenolpyruvate → Oxaloacetate + Phosphate  (cytosol)
   Genes: SYNPCC7942_RS11450

Glyoxylate Metabolism
1. Glycolate dehydrogenase (NAD), EC 1.1.1.79, 1.1.1.26, 1.1.1.29
   Glycolate + Nicotinamide adenine dinucleotide → Glyoxylate + H+ + Nicotinamide adenine dinucleotide - reduced  (cytosol)
   Genes: (SYNPCC7942_RS01405 and SYNPCC7942_RS08735 and SYNPCC7942_RS08740) or SYNPCC7942_RS02885

Cofactor biosynthesis: Biotin biosynthesis
1. Biotin synthase
   S-Adenosyl-L-methionine + L-Cysteine + Dethiobiotin → L-Alanine + Biotin + 5'-Deoxyadenosine + H+ + L-Methionine  (cytosol)
   Genes: SYNPCC7942_RS02140 and SYNPCC7942_RS02300 and SYNPCC7942_RS08825 and SYNPCC7942_RS08830 and SYNPCC7942_RS08835 and SYNPCC7942_RS08840 and SYNPCC7942_RS08845

Transport, Outer Membrane
1. Bicarbonate transport via diffusion (extracellular to periplasm)
   Bicarbonate [extracellular space] ⇌ Bicarbonate [periplasm]
2. Potassium transport (thylakoid)
   Potassium [thylakoid] ⇌ Potassium [cytosol]
   Genes: SYNPCC7942_RS06320

Cofactor biosynthesis: Lipoate biosynthesis
1. Lipoate synthase
   2 S-Adenosyl-L-methionine + 2 L-Cysteine + 2 Reduced ferredoxin + Octanoate (protein bound) → 2 L-Alanine + 2 5'-Deoxyadenosine + 2 Oxidized ferredoxin + Lipoate (protein bound) + 2 L-Methionine  (cytosol)
   Genes: SYNPCC7942_RS11955 and SYNPCC7942_RS09790 and SYNPCC7942_RS02300

Biotin metabolism
1. Biotin acetyl CoA carboxylase ligase, EC 6.3.4.10, 6.2.1.11, 6.3.4.15, 6.3.4.11, 6.3.4.9
   ATP + Biotin + H+ → Biotinyl 5 AMP + Diphosphate  (cytosol)
   Genes: SYNPCC7942_RS01760

Murein Biosynthesis
1. Murein polymerizing transglycosylase
   2 Undecaprenyl-diphospho-N-acetylmuramoyl-(N-acetylglucosamine)-L-ala-D-glu-meso-2,6-diaminopimeloyl-D-ala-D-ala [cytosol] → 2 H+ [cytosol] + Two linked disacharide pentapeptide murein units (uncrosslinked, middle of chain) [periplasm] + 2 Undecaprenyl diphosphate [cytosol]
   Genes: SYNPCC7942_RS10355 and SYNPCC7942_RS10140
2. Murein polymerizing transglycosylase 2 (three linked units)
   Two linked disacharide pentapeptide murein units (uncrosslinked, middle of chain) [periplasm] + Undecaprenyl-diphospho-N-acetylmuramoyl-(N-acetylglucosamine)-L-ala-D-glu-meso-2,6-diaminopimeloyl-D-ala-D-ala [cytosol] → H+ [cytosol] + Three linked disacharide pentapeptide murein units (uncrosslinked, middle of chain) [periplasm] + Undecaprenyl diphosphate [cytosol]
   Genes: SYNPCC7942_RS10355 and SYNPCC7942_RS10140

Methionine Salvage
1. Enolase-phosphatase E1, EC 3.1.3.77
   2,3-diketo-5-methylthio-1-phosphopentane + H2O → 1,2-Dihydroxy-5-(methylthio)pent-1-en-3-one + Phosphate  (cytosol)
   Genes: SYNPCC7942_RS10110
2. 1;2-dihydroxy-3-keto-5-methylthiopentene dioxygenase, EC 1.13.11.54
   1,2-Dihydroxy-5-(methylthio)pent-1-en-3-one + O2 → 2-keto-4-methylthiobutyrate + Formate + 2 H+  (cytosol)
   Genes: SYNPCC7942_RS03120

Glycolysis/Gluconeogensis/Butanoate metabolism
1. Acetolactate synthase (step 1)
   H+ + Pyruvate + Thiamine diphosphate → 2-(alpha-Hydroxyethyl)thiamine diphosphate + CO2  (cytosol)
   Genes: SYNPCC7942_RS00705 and SYNPCC7942_RS12365

Tetrahydrobiopterin
1. 6-pyruvoyltetrahydropterin synthase, EC 4.2.3.12
   2-Amino-4-hydroxy-6-(erythro-1,2,3-trihydroxypropyl)dihydropteridine triphosphate → 6-Pyruvoyl-5,6,7,8-tetrahydropterin + Inorganic triphosphate  (cytosol)
   Genes: SYNPCC7942_RS06065
2. Sepiapterin reductase, EC 1.1.1.153
   6-Pyruvoyl-5,6,7,8-tetrahydropterin + 2 H+ + 2 Nicotinamide adenine dinucleotide phosphate - reduced → 2 Nicotinamide adenine dinucleotide phosphate + Tetrahydrobiopterin  (cytosol)
   Genes: SYNPCC7942_RS09235

Energy Metabolism
1. NAD-linked hydrogenase, EC 1.12.1.5, 1.12.1.2
   H+ + Nicotinamide adenine dinucleotide - reduced ⇌ Hydrogen + Nicotinamide adenine dinucleotide  (cytosol)
   Genes: SYNPCC7942_RS12970 and SYNPCC7942_RS12975 and SYNPCC7942_RS12980 and SYNPCC7942_RS12985 and SYNPCC7942_RS12990 and SYNPCC7942_RS12995 and SYNPCC7942_RS01415 and SYNPCC7942_RS01420 and SYNPCC7942_RS07025

Glutamate metabolism
1. Glutamine synthetase, EC 6.3.1.2
   ATP + L-Glutamate + Ammonium → ADP + L-Glutamine + H+ + Phosphate  (cytosol)
   Genes: SYNPCC7942_RS00860 or SYNPCC7942_RS11670 or SYNPCC7942_RS10955

Transport, extracellular
1. Sucrose transport in via proton symport
   H+ [cytosol] + Sucrose [cytosol] ⇌ H+ [extracellular space] + Sucrose C12H22O11 [extracellular space]
   Genes: ATCC_700927